Cysteine Metabolism in Staphylococcus lentus F1142
Subsystem of EMBL GEMs Staphylococcus lentus F1142, a genome-scale metabolic model of Staphylococcus lentus F1142. It holds 12 reactions and 12 genes.
The model file names no subsystems; reactions are grouped by the subsystem or pathway that their identifiers have in BiGG, VMH, KEGG or MetaCyc, so a group may be only a fragment of its pathway.

reaction | equation | compartment | EC | gene rule | PMID
Alanyl aminopeptidase (cys-gly) | Cys-Gly + H2O => L-Cysteine + Glycine | cytosol | 3.4.13.18 | WP_016998510.1 or WP_017000275.1 or WP_017001036.1 | -
Cysteine synthase  Thiosulfate | O-Acetyl-L-serine + Reduced thioredoxin + Thiosulfate <=> Acetate + L-Cysteine + H+ + Sulfite + Oxidized thioredoxin | cytosol | 2.5.1.47, 2.5.1.49, 4.2.99.8 | WP_016999889.1 | -
Cysteine desulfurase | L-Cysteine => L-Alanine + Sulfur | cytosol | - | WP_016998510.1 | -
Sulfite reductase  NADPH2 | 5 H+ + 3 NADPH + Sulfite => 3 H2O + Hydrogen sulfide + 3 NADP+ | cytosol | 1.8.1.2 | WP_017000081.1 | -
Cysteine synthase | O-Acetyl-L-serine + Hydrogen sulfide => Acetate + L-Cysteine + H+ | cytosol | 2.5.1.65 | WP_016999889.1 or ACNMOQ_RS11545 | -
Cysteine synthase | O-Acetyl-L-serine + Hydrogen sulfide => Acetate + L-Cysteine | cytosol | 2.5.1.47, 2.5.1.65 | WP_016999889.1 | -
Sulfate adenyltransferase | ATP + GTP + H2O + Sulfate => Adenosine 5'-phosphosulfate + GDP + Phosphate + Diphosphate | cytosol | 2.7.7.4 | tuf | -
Adenylyl-sulfate kinase | Adenosine 5'-phosphosulfate + ATP => ADP + H+ + 3'-Phosphoadenylyl sulfate | cytosol | 2.7.1.25 | cysC or WP_017000294.1 | -
Phosphoadenylyl-sulfate reductase (thioredoxin) | 3'-Phosphoadenylyl sulfate + Reduced thioredoxin => 2 H+ + Adenosine 3',5'-bisphosphate + Sulfite + Oxidized thioredoxin | cytosol | 1.8.4.8 | ACNMOQ_RS01475 | -
3',5'-bisphosphate nucleotidase | H2O + Adenosine 3',5'-bisphosphate => AMP + Phosphate | cytosol | 3.1.3.7 | - | -
Serine O-acetyltransferase | Acetyl-CoA + L-Serine <=> O-Acetyl-L-serine + CoA | cytosol | 2.3.1.30 | ACNMOQ_RS10245 or cysE | -
O-acetyl-L-serine sulfhydrylase | O-Acetyl-L-serine + Thiosulfate => Acetate + S-Sulfo-L-cysteine | cytosol | 2.5.1.47 | WP_016999889.1 | -